Gut microbiome atlas model msp_1476: Glycine, serine and threonine metabolism
Organism: Haemophilus pittmaniae (metagenomic species pangenome msp_1476)
15 reactions.
The model file names no subsystems; reactions are grouped by the subsystem or pathway that their identifiers have in BiGG, VMH, KEGG or MetaCyc, so a group may be only a fragment of its pathway.

reaction | equation | compartment | EC | gene rule | PMID
ATP:L-aspartate 4-phosphotransferase | ATP + L-Aspartate + H+ ⇌ ADP + 4-Phospho-L-aspartate | cytosol | 2.7.2.4 | - | -
L-Aspartate-4-semialdehyde:NADP+ oxidoreductase (phosphorylating) | NADP + Phosphate + L-Aspartate4-semialdehyde ⇌ NADPH + 4-Phospho-L-aspartate | cytosol | 1.2.1.11 | - | -
L-O-Phosphoserine phosphohydrolase | H2O + phosphoserine → Phosphate + L-Serine + H+ | cytosol | 3.1.3.3 | - | -
L-serine ammonia-lyase | L-Serine → NH3 + Pyruvate | cytosol | 4.2.1.13, 4.3.1.15, 4.3.1.17, 4.3.1.19 | - | -
5,10-Methylenetetrahydrofolate:glycine hydroxymethyltransferase | H2O + Glycine + 5-10-Methylenetetrahydrofolate ⇌ L-Serine + Tetrahydrofolate | cytosol | 2.1.2.1 | - | -
CDPdiacylglycerol:L-serine 3-O-phosphatidyltransferase | L-Serine + CDP-diacylglycerol → CMP + H+ + ps_BS | cytosol | 2.7.8.8 | - | -
O-Phospho-L-homoserine phospho-lyase (adding water) | H2O + O-Phospho-L-homoserine → Phosphate + H+ + L-Threonine | cytosol | 4.2.3.1, 4.2.99.2 | - | -
L-threonine ammonia-lyase | L-Threonine → NH3 + 2-Oxobutyrate | cytosol | 4.3.1.19 | - | -
L-Homoserine:NAD+ oxidoreductase | NADH + H+ + L-Aspartate4-semialdehyde → NAD + L-Homoserine | cytosol | 1.1.1.3 | - | -
L-Homoserine:NADP+ oxidoreductase | NADPH + H+ + L-Aspartate4-semialdehyde → NADP + L-Homoserine | cytosol | 1.1.1.3 | - | -
dihydrolipoylprotein:NAD+ oxidoreductase | NAD + Dihydrolipolprotein ⇌ NADH + H+ + Lipoylprotein | cytosol | 1.8.1.4 | - | -
3-Phospho-D-glycerate:NAD+ 2-oxidoreductase | NADH + H+ + 3-Phosphonooxypyruvate → NAD + 3-Phosphoglycerate | cytosol | 1.1.1.95 | - | -
3-Phosphoserine:2-oxoglutarate aminotransferase | 2-Oxoglutarate + phosphoserine ⇌ L-Glutamate + 3-Phosphonooxypyruvate | cytosol | 2.6.1.52 | - | -
L-2,4-diaminobutyrate:2-oxoglutarate 4-aminotransferase | L-Glutamate + L-Aspartate4-semialdehyde ⇌ 2-Oxoglutarate + L-2,4-Diaminobutyrate | cytosol | 2.6.1.76 | - | -
L-2,4-diaminobutanoate carboxy-lyase | H+ + L-2,4-Diaminobutyrate → CO2 + 1,3-Propanediamine | cytosol | 4.1.1.86 | - | -